One subsystem of AAA027E14 (celawson87/reverseEcology), a genome-scale metabolic model of an organism or community that the file does not name: 3 reactions and 1 gene.
The model file names no subsystems; reactions are grouped by the subsystem or pathway that their identifiers have in BiGG, VMH, KEGG or MetaCyc, so a group may be only a fragment of its pathway.

- CoA + Propionyladenylate → AMP + Propionyl-CoA in the cytosol. Propinol adenylate:CoA ligase (AMP-forming) (EC 6.2.1.1, 6.2.1.17), encoded by AAA027E14_CDS_1456.
- ATP + CoA + Propionate ⇌ ADP + Phosphate + Propionyl-CoA in the cytosol. Propanoate:CoA ligase (ADP-forming) (EC 6.2.1.13), encoded by unknown gene and AAA027E14_CDS_1456.
- PPi + Propionyladenylate → ATP + H+ + Propionate in the cytosol. Propanoate:CoA ligase (AMP-forming) (EC 6.2.1.1, 6.2.1.17), encoded by AAA027E14_CDS_1456.

Subsystem: Propanoate metabolism